Results_151006_Aerobic_0.25_iMM904_NADcorrected_1127_FTHFLm_Rintala_Aerobic (tlawrence3/Tasmanian-Devil): Cysteine Metabolism
Organism: Saccharomyces cerevisiae S288C
6 reactions and 9 genes.
The model file names no subsystems; reactions are grouped by the subsystem or pathway that their identifiers have in BiGG, VMH, KEGG or MetaCyc, so a group may be only a fragment of its pathway.

1. Cysteine synthase, EC 2.5.1.47, 2.5.1.65
   O Acetyl L serine + Hydrogen_sulfide → Acetate + L_Cysteine + H  (cytosol)
   Genes: MCY1

2. Sulfate adenylyltransferase  ADP, EC 2.7.7.5
   ADP + H + Sulfate ⇌ Adenosine 5 phosphosulfate + Phosphate  (cytosol)
   Genes: APA1

3. Adenylyl-sulfate kinase, EC 2.7.1.25
   Adenosine 5 phosphosulfate + ATP → ADP + H + 3 Phosphoadenylyl sulfate  (cytosol)
   Genes: MET14

4. Phosphoadenylyl-sulfate reductase (thioredoxin), EC 1.8.4.8
   3 Phosphoadenylyl sulfate + Reduced_thioredoxin → 2 H + Adenosine 3 5 bisphosphate + Sulfite + Oxidized_thioredoxin  (cytosol)
   Genes: (MET16 and TRX1) or (MET16 and TRX2)

5. 3',5'-bisphosphate nucleotidase, EC 3.1.3.7, 3.1.3.97
   H2O + Adenosine 3 5 bisphosphate → AMP + Phosphate  (cytosol)
   Genes: MET22

6. Sulfite reductase (NADPH2), EC 1.8.1.2
   3 H2O + Hydrogen_sulfide + 3 NADP+ ⇌ 5 H + 3 Nicotinamide adenine dinucleotide phosphate reduced + Sulfite  (cytosol)
   Genes: MET10 or MET5